# D-Amino acid metabolism - Chlamydia psittaci C19/98
KEGG pathway chc00470
Organism: Chlamydia psittaci C19/98 (Prokaryotes > Bacteria > Chlamydiota > Chlamydia)
The steps and any description are KEGG's general ones. This genome's genes are matched to them by orthology.
Class: Metabolism > Metabolism of other amino acids

Reactions
* D-Alanine => D-Alanyl-D-alanine. ATP + 2 D-Alanine <=> ADP + Orthophosphate + D-Alanyl-D-alanine (R01150, EC 6.3.2.4). Catalysed by D-alanine-D-alanine ligase: murC (CPS0C_0927).
* D-Glutamate => UDP-N-acetylmuramoyl-L-alanyl-D-glutamate. ATP + UDP-N-acetylmuramoyl-L-alanine + D-Glutamate <=> ADP + Orthophosphate + UDP-N-acetylmuramoyl-L-alanyl-D-glutamate (R02783, EC 6.3.2.9). Catalysed by UDP-N-acetylmuramoylalanine--D-glutamate ligase: murD (CPS0C_0931).
* LL-2,6-Diaminoheptanedioate <=> meso-2,6-Diaminoheptanedioate (R02735, EC 5.1.1.7). Catalysed by diaminopimelate epimerase: dapF (CPS0C_0256).
